AGORA2 Bacillus cereus BAG1O 3: N-glycan degradation
Organism: Bacillus cereus BAG1O 3
5 reactions and 5 genes.

- CMP-N-acetyl-beta-neuraminate(2-) + alpha-N-acetylneuraminosyl-(2->3)-beta-D-galactosyl-(1->4)-beta-D-glucosylceramide(1-) ⇌ CMP + GD3 + H+ in the cytosol. CMP-N-acetylneuraminate:alpha-N-acetylneuraminyl-2,3-beta-D-galactoside alpha-2,8-N-acetylneuraminyltransferase, encoded by ICA_RS03525.
- alpha-N-Acetylneuraminyl-2,3-beta-D-galactosyl-R + CMP-N-acetyl-beta-neuraminate(2-) ⇌ alpha-N-Acetylneuraminyl-2,8-alpha-N-acetylneuraminyl-2,3-beta-D- galactosyl-R + CMP + H+ in the cytosol. CMP-N-acetylneuraminate:alpha-N-acetylneuraminyl-2,3-beta-D-galactoside alpha-2,8-N-acetylneuraminyltransferase, encoded by ICA_RS03525.
- N-acetylneuraminate + GT1b ⇌ GQ1 + H2O in the cytosol. Acylneuraminyl hydrolase, encoded by ICA_RS05780.
- N-acetylneuraminate + D-galactosyl-N-acylsphingosine + H+ ⇌ N-Acetylneuraminyl-Galactosylceramide + H2O in the cytosol. Acylneuraminyl hydrolase, encoded by ICA_RS05780.
- ganglioside GM1 + H2O ⇌ N-Acetyl-D-galactosaminyl-1,4-beta-N-acetylneuraminyl-2,3-alpha-D- galactosyl-1,4-beta-D-glucosylceramide + D-Galactose in the cytosol. D-Galactosyl-N-acetyl-D-galactosaminyl-(N-acetylneuraminyl)-D- galactosyl-D-glucosylceramide galactohydrolase, encoded by WP_016512422.1 or ICA_RS23505 or ICA_RS23530.